1118057.3 (emmamglass/ProbioticsAndWomensHealth): Thiamine metabolism
Organism: Peptoniphilus grossensis ph5
7 reactions and 7 genes.
The model file names no subsystems; reactions are grouped by the subsystem or pathway that their identifiers have in BiGG, VMH, KEGG or MetaCyc, so a group may be only a fragment of its pathway.
Identifiers like cbar:PATL70BA_2869 are KEGG genes, often of other species, which seem to stand in for this genome's matching genes.

reaction | equation | compartment | EC | gene rule | PMID
Hydroxyethylthiazole Kinase | 4-Methyl-5--2-hydroxyethyl-thiazole + ATP <=> 4-Methyl-5--2-phosphoethyl-thiazole + ADP + H+ | cytosol | 2.7.1.50 | cbar:PATL70BA_2869 | -
Hydroxymethylpyrimidine Kinase (Phosphorylating) | Toxopyrimidine + ATP <=> ADP + H+ + 4-Amino-5-phosphomethyl-2-methylpyrimidine | cytosol | 2.7.1.49 | ccl:Clocl_3523 | -
Hydroxymethylpyrimidine Phosphokinase | 4-Amino-5-phosphomethyl-2-methylpyrimidine + ATP <=> 4-Amino-2-methyl-5-diphosphomethylpyrimidine + ADP | cytosol | 2.7.4.7 | ccl:Clocl_3523 | -
Rxnqt-4191.D | Thiamine phosphate + H2O => Thiamin + Phosphate + H+ | cytosol | 3.1.3.-, 3.1.3.100, 3.1.3.2 | psuu:Psuf_007680 or phar:NCTC13077_00066 or phar:NCTC13077_00768 | -
Thiamine Pyrophosphokinase | ATP + Thiamin <=> AMP + TPP + H+ | cytosol | 2.7.6.2 | phar:NCTC13077_00770 | -
Thiamin Diphosphate Phosphohydrolase | TPP + H2O <=> Phosphate + H+ + Thiamine phosphate | cytosol | 3.6.1.15 | psuu:Psuf_007680 or phar:NCTC13077_00768 | -
ATP:thiamin-phosphate phosphotransferase | ATP + Thiamine phosphate => ADP + TPP | cytosol | 2.7.4.16 | metz:METMT2_0061 | -